EMBL GEMs Mycobacterium vanbaalenii PYR 1: 4 hydroxyphenylacetate catabolism
Organism: Mycobacterium vanbaalenii PYR 1
5 reactions and 3 genes.
The model file names no subsystems; reactions are grouped by the subsystem or pathway that their identifiers have in BiGG, VMH, KEGG or MetaCyc, so a group may be only a fragment of its pathway.

- FADH2 + O2 + 4-Hydroxyphenylacetate → FAD + H2O + 3-4-Dihydroxyphenylacetate in the cytosol. 4 hydroxyphenylacetate 3 monooxygenase FADH2 (EC 1.14.14.9), encoded by WP_011780363.1.
- O2 + 3-4-Dihydroxyphenylacetate → H+ + 2-Hydroxy-5-carboxymethylmuconate-Semialdehyde in the cytosol. 3 4 dihydroxyphenylacetate 2 3 dioxygenase (EC 1.13.11.15), no gene assigned.
- 5-Carboxymethyl-2-hydroxymuconate → 5-Carboxy-2-oxohept-3-enedioate in the cytosol. 5 carboxymethyl 2 hydroxymuconate delta isomerase (EC 5.3.3.10), no gene assigned.
- H+ + 5-Carboxy-2-oxohept-3-enedioate → CO2 + 2-Hydroxyhepta-2-4-dienedioate in the cytosol. 5 carboxy 2 oxohept 3 enedioate decarboxylation, encoded by WP_011779361.1.
- H+ + NADH + O2 + 4-Hydroxyphenylacetate → H2O + NAD+ + 3-4-Dihydroxyphenylacetate in the cytosol. 4 hydroxyphenylacetate 3 monooxygenase nadh (EC 1.14.14.9), encoded by WP_011780080.1 or WP_011780363.1 or (WP_011780080.1 and WP_011780363.1).